Glycerolipid metabolism - Escherichia coli O18:K1 PMV-1 (ExPEC)
KEGG pathway ecoi00561
Organism: Escherichia coli O18:K1 PMV-1 (ExPEC) (Prokaryotes > Bacteria > Enterobacteria > Escherichia)
Projected from a reference pathway through KEGG orthologs, so not all of it need apply to this organism.
Class: Metabolism > Lipid metabolism

Reactions:
* sn-Glycerol 3-phosphate => 1-Acyl-sn-glycerol 3-phosphate. sn-Glycerol 3-phosphate + Acyl-CoA <=> 1-Acyl-sn-glycerol 3-phosphate + CoA (R00851, EC 2.3.1.15). Catalysed by glycerol-3-phosphate O-acyltransferase: plsB (ECOPMV1_04422).
* 1-Acyl-sn-glycerol 3-phosphate => Phosphatidate. Phosphatidate + CoA <=> 1-Acyl-sn-glycerol 3-phosphate + Acyl-CoA (R02241, EC 2.3.1.51). Catalysed by 1-acyl-sn-glycerol-3-phosphate acyltransferase: plsC (ECOPMV1_03326).
* Glycerol => sn-Glycerol 3-phosphate. ATP + Glycerol <=> ADP + sn-Glycerol 3-phosphate (R00847, EC 2.7.1.30). Catalysed by glycerol kinase: glpK (ECOPMV1_04325).
* Acyl phosphate + sn-Glycerol 3-phosphate => 1-Acyl-sn-glycerol 3-phosphate. Acyl phosphate + sn-Glycerol 3-phosphate <=> 1-Acyl-sn-glycerol 3-phosphate + Orthophosphate (R12241, EC 2.3.1.275). Catalysed by acyl phosphate:glycerol-3-phosphate acyltransferase: plsY (ECOPMV1_03376).
* 1,2-Diacyl-sn-glycerol => Phosphatidate. ATP + 1,2-Diacyl-sn-glycerol <=> ADP + Phosphatidate (R02240, EC 2.7.1.107). Catalysed by diacylglycerol kinase (ATP): dgkA (ECOPMV1_04423).
* Digalactosyl-diacylglycerol => 1,2-Diacyl-3-beta-D-galactosyl-sn-glycerol. Digalactosyl-diacylglycerol + H2O <=> 1,2-Diacyl-3-beta-D-galactosyl-sn-glycerol + D-Galactose (R04470, EC 3.2.1.22). Catalysed by alpha-galactosidase: melA (ECOPMV1_04579).
* Glycerol <=> Glycerone. Glycerol + NAD+ <=> Glycerone + NADH + H+ (R01034, EC 1.1.1.6). Catalysed by glycerol dehydrogenase: gldA_2 (ECOPMV1_04349), dhaD (ECOPMV1_04775).
* Glycerone => Glycerone phosphate. Phosphoenolpyruvate + Glycerone <=> Pyruvate + Glycerone phosphate (R01012, EC 2.7.1.121). Catalysed by phosphoenolpyruvate---glycerone phosphotransferase subunit DhaK: dhaK_1 (ECOPMV1_01329), dhaK_2 (ECOPMV1_04774); phosphoenolpyruvate---glycerone phosphotransferase subunit DhaL: dhaL_1 (ECOPMV1_01328), dhaL_2 (ECOPMV1_04773); phosphoenolpyruvate---glycerone phosphotransferase subunit DhaM: dhaM (ECOPMV1_01327).
* D-Glycerate => 2-Phospho-D-glycerate. D-Glycerate + ATP <=> 2-Phospho-D-glycerate + ADP (R08572, EC 2.7.1.165). Catalysed by glycerate 2-kinase: glxK_1 (ECOPMV1_00501), glxK_2 (ECOPMV1_03434).
* Glycerol <=> D-Glyceraldehyde. Glycerol + NADP+ <=> D-Glyceraldehyde + NADPH + H+ (R01041, EC 1.1.1.2). Catalysed by alcohol dehydrogenase (NADP+): yahK (ECOPMV1_00332).
* Acyl-[acyl-carrier protein] => Acyl phosphate. Acyl-[acyl-carrier protein] + Orthophosphate <=> Acyl phosphate + Acyl-carrier protein (R12240, EC 2.3.1.274). Catalysed by phosphate acyltransferase: plsX (ECOPMV1_01169).
